A KEGG organism pathway
Organism: Haloarcula sp. JP-L23 (Prokaryotes > Archaea > Methanobacteriota > Haloarcula) (part 5 of 6)
Derived from the reference map by orthology, which does not show that the pathway is active here.

[Further reactions]
  GMP <=> Guanosine. GMP + H2O <=> Guanosine + Orthophosphate (R01227, EC 3.1.3.5). Catalysed by 5'/3'-nucleotidase: surE.
  alpha-D-Glucose 6-phosphate <=> D-Glucose 1-phosphate. D-Glucose 1-phosphate <=> alpha-D-Glucose 6-phosphate (R00959, EC 5.4.2.2). Catalysed by phosphomannomutase / phosphoglucomutase: glmM.
  Dihydrolipoylprotein <=> Enzyme N6-(dihydrolipoyl)lysine. Dihydrolipoylprotein + Lipoyl-carrier protein E2 <=> Glycine cleavage system H + Enzyme N6-(dihydrolipoyl)lysine (R12432, EC 2.3.1.204). Catalysed by lipoyl-[GcvH]:protein N-lipoyltransferase: G9465_04205.
  L-Arogenate <=> L-Phenylalanine. L-Arogenate <=> L-Phenylalanine + H2O + CO2 (R00691, EC 4.2.1.51). Catalysed by prephenate dehydratase: pheA.
  UDP-glucose <=> UDP-6-sulfoquinovose. UDP-glucose + Sulfite <=> UDP-6-sulfoquinovose + H2O (R05775, EC 3.13.1.1). Catalysed by UDP-sulfoquinovose synthase: G9465_17940.
  N,N'-Diacetyllegionaminate <=> CMP-N,N'-diacetyllegionaminate. CTP + N,N'-Diacetyllegionaminate <=> CMP-N,N'-diacetyllegionaminate + Diphosphate (R10182, EC 2.7.7.82). Catalysed by CMP-N,N'-diacetyllegionaminic acid synthase: G9465_17995.
  Nitrate <=> Nitrite. Nitrate + Hydroquinone <=> Nitrite + Quinone + H2O (R09497, EC 1.7.5.1). Catalysed by nitrate reductase / nitrite oxidoreductase, alpha subunit: G9465_09800, G9465_13805; nitrate reductase / nitrite oxidoreductase, beta subunit: G9465_09805, G9465_13800.
  D-Glucose 1-phosphate <=> D-Glucose 6-phosphate (R08639, EC 5.4.2.2). Catalysed by phosphomannomutase / phosphoglucomutase: glmM.
  GDP-4-dehydro-6-deoxy-D-mannose <=> GDP-L-fucose. GDP-L-fucose + NADP+ <=> GDP-4-dehydro-6-deoxy-D-mannose + NADPH + H+ (R05692, EC 1.1.1.271). Catalysed by GDP-L-fucose synthase: G9465_00180.
  Hexadecanoic acid <=> Palmitoyl-CoA. ATP + Hexadecanoic acid + CoA <=> AMP + Palmitoyl-CoA + Diphosphate (R01280, EC 6.2.1.3). Catalysed by long-chain-fatty-acid---CoA ligase: G9465_10040.
  Ubiquinone + NADH + H+ => Ubiquinol + NAD+. Ubiquinone + NADH + H+ + 4 H+ <=> Ubiquinol + NAD+ + 4 H+ (R11945, EC 7.1.1.2). Catalysed by NADH-quinone oxidoreductase subunit A: G9465_15045; NADH-quinone oxidoreductase subunit B: G9465_15050; NADH-quinone oxidoreductase subunit F: G9465_21815; NADH-quinone oxidoreductase subunit H: G9465_15060; NADH-quinone oxidoreductase subunit I: G9465_15065; NADH-quinone oxidoreductase subunit J: G9465_15070, G9465_15075; NADH-quinone oxidoreductase subunit K: nuoK (G9465_15080); NADH-quinone oxidoreductase subunit L: nuoL (G9465_15085); NADH-quinone oxidoreductase subunit N: G9465_15095; NADH-quinone oxidoreductase subunit C/D: G9465_06465, G9465_15055.
  D-Ribose 5-phosphate <=> 5-Phospho-alpha-D-ribose 1-diphosphate. ATP + D-Ribose 5-phosphate <=> AMP + 5-Phospho-alpha-D-ribose 1-diphosphate (R01049, EC 2.7.6.1). Catalysed by ribose-phosphate pyrophosphokinase: prs (G9465_02285).
  Thiosulfate <=> Sulfate. Thiosulfate + 5 H2O + 8 Ferricytochrome c <=> 2 Sulfate + 8 Ferrocytochrome c + 10 H+ (R10151). Catalysed by S-sulfosulfanyl-L-cysteine sulfohydrolase: G9465_19130.
  (Glc)3 (GlcNAc)2 (Man)9 (PP-Dol)1 + Protein asparagine <=> Dolichyl diphosphate + (Glc)3 (GlcNAc)2 (Man)9 (Asn)1. Protein asparagine + G00008 <=> Dolichyl diphosphate + G00009 (R05976, EC 2.4.99.18). Catalysed by dolichyl-diphosphooligosaccharide---protein glycosyltransferase: G9465_00210.
  D-Ribose 5-phosphate + D-Glyceraldehyde 3-phosphate + L-Glutamine <=> Pyridoxal phosphate. D-Ribose 5-phosphate + D-Glyceraldehyde 3-phosphate + L-Glutamine <=> Pyridoxal phosphate + L-Glutamate + 3 H2O + Orthophosphate (R10089, EC 4.3.3.6). Catalysed by pyridoxal 5'-phosphate synthase pdxS subunit: pdxS (G9465_16045), pdxS (G9465_21790); pyridoxal 5'-phosphate synthase pdxT subunit: pdxT (G9465_05180).
  2-Oxoadipate <=> Glutaryl-CoA. 2-Oxoadipate + CoA + NAD+ <=> Glutaryl-CoA + CO2 + NADH + H+ (R01933, EC 1.2.1.-). Catalysed by dihydrolipoyl dehydrogenase: lpdA.
  Cadaverine <=> N-Hydroxycadaverine. Cadaverine + FADH2 + Oxygen <=> N-Hydroxycadaverine + FAD + H2O (R13598, EC 1.14.13.-). Catalysed by putrescine/cadaverine/1,3-diaminopropane N-hydroxylase: G9465_02935.
  Malonyl-[acyl-carrier protein] + Hexadecanoyl-[acp] <=> 3-Oxostearoyl-[acp]. Hexadecanoyl-[acp] + Malonyl-[acyl-carrier protein] <=> 3-Oxostearoyl-[acp] + Acyl-carrier protein + CO2 (R07762, EC 2.3.1.179). Catalysed by 3-oxoacyl-[acyl-carrier-protein] synthase II: G9465_05585, G9465_20600.
  3-Oxostearoyl-[acp] <=> (3R)-3-Hydroxyoctadecanoyl-[acyl-carrier protein]. 3-Oxostearoyl-[acp] + NADPH + H+ <=> (3R)-3-Hydroxyoctadecanoyl-[acyl-carrier protein] + NADP+ (R07763, EC 1.1.1.100). Catalysed by 3-oxoacyl-[acyl-carrier protein] reductase: G9465_00325, G9465_02890, G9465_05570, G9465_05735, G9465_06250, G9465_11450, G9465_16520, G9465_19560, G9465_20585, G9465_21225.
  Octanoic acid <=> [Lipoyl-carrier protein E2]-N6-octanoyl-L-lysine. ATP + Octanoic acid + Lipoyl-carrier protein E2 <=> [Lipoyl-carrier protein E2]-N6-octanoyl-L-lysine + AMP + Diphosphate (R12429, EC 6.3.1.20). Catalysed by lipoate---protein ligase: G9465_06475.
  Retinol <=> Retinal. Retinol + NAD+ <=> Retinal + NADH + H+ (R02124, EC 1.1.1.1). Catalysed by alcohol dehydrogenase: G9465_20815; alcohol dehydrogenase, propanol-preferring: G9465_20815, G9465_23155.
  CoA <=> Acyl-carrier protein. CoA + Apo-[acyl-carrier protein] <=> Adenosine 3',5'-bisphosphate + Acyl-carrier protein (R01625, EC 2.7.8.7). Catalysed by holo-[acyl-carrier protein] synthase: G9465_05580, G9465_20595, G9465_21715.
  Acetoacetyl-CoA <=> (S)-3-Hydroxybutanoyl-CoA. (S)-3-Hydroxybutanoyl-CoA + NADP+ <=> Acetoacetyl-CoA + NADPH + H+ (R01976, EC 1.1.1.157). Catalysed by 3-hydroxybutyryl-CoA dehydrogenase: G9465_08995, G9465_09600, G9465_21980.
  (R)-3-Hydroxybutanoyl-CoA <=> Poly-beta-hydroxybutyrate. n (R)-3-Hydroxybutanoyl-CoA <=> Poly-beta-hydroxybutyrate + n CoA (R04254, EC 2.3.1.304). Catalysed by poly[(R)-3-hydroxyalkanoate] polymerase subunit PhaC: phaC (G9465_03175); poly[(R)-3-hydroxyalkanoate] polymerase subunit PhaE: G9465_03180.
  3-Oxopropanoate <=> beta-Alanine. beta-Alanine + 2-Oxoglutarate <=> 3-Oxopropanoate + L-Glutamate (R00908, EC 2.6.1.19, 2.6.1.55). Catalysed by 4-aminobutyrate aminotransferase: G9465_11555; 4-aminobutyrate aminotransferase / (S)-3-amino-2-methylpropionate transaminase / 5-aminovalerate transaminase: G9465_21110; taurine---2-oxoglutarate transaminase: G9465_21150.
  Propanoyl-CoA <=> 2-Methylacetoacetyl-CoA. Propanoyl-CoA + Acetyl-CoA <=> CoA + 2-Methylacetoacetyl-CoA (R00927, EC 2.3.1.16). Catalysed by acetyl-CoA acyltransferase: G9465_01990.
  2,5-Dichloro-4-oxohex-2-enedioate <=> 2,5-Dichloro-carboxymethylenebut-2-en-4-olide. 2,5-Dichloro-carboxymethylenebut-2-en-4-olide + H2O <=> 2,5-Dichloro-4-oxohex-2-enedioate (R06835, EC 3.1.1.45). Catalysed by carboxymethylenebutenolidase: G9465_09670.
  L-Glutamate <=> L-Glutamine. L-Glutamine + H2O <=> L-Glutamate + Ammonia (R00256, EC 3.5.1.2, 6.3.5.5). Catalysed by carbamoyl-phosphate synthase large subunit: carB; carbamoyl-phosphate synthase small subunit: carA; phosphoribosylformylglycinamidine synthase subunit PurQ / glutaminase: purQ.
  2-Oxoglutarate <=> L-Glutamate. 2 L-Glutamate + NADP+ <=> L-Glutamine + 2-Oxoglutarate + NADPH + H+ (R00114, EC 1.4.1.13). Catalysed by glutamate synthase (NADPH) small chain: G9465_07180.
  2-Oxoglutarate <=> L-Glutamate. L-Glutamate + NAD+ + H2O <=> 2-Oxoglutarate + Ammonia + NADH + H+ (R00243, EC 1.4.1.3). Catalysed by glutamate dehydrogenase (NAD(P)+): G9465_08945, G9465_20350.
  (4R)-4-Hydroxy-2-oxoglutarate <=> L-erythro-4-Hydroxyglutamate. L-erythro-4-Hydroxyglutamate + 2-Oxoglutarate <=> (4R)-4-Hydroxy-2-oxoglutarate + L-Glutamate (R05052, EC 2.6.1.1). Catalysed by aspartate aminotransferase: G9465_08590, G9465_09090, G9465_14990.
  L-Serine + Glyoxylate <=> Glycine + Hydroxypyruvate. L-Serine + Pyruvate <=> Hydroxypyruvate + L-Alanine (R00585, EC 2.6.1.51). Catalysed by alanine-glyoxylate transaminase / serine-glyoxylate transaminase / serine-pyruvate transaminase: G9465_06550.
  Hydroxypyruvate <=> 2-Hydroxy-3-oxopropanoate (R01394, EC 5.3.1.22). Catalysed by hydroxypyruvate isomerase: G9465_10925.
  Acetate <=> Acetyl-CoA. ATP + Acetate + CoA <=> ADP + Acetyl-CoA + Orthophosphate (R00229, EC 6.2.1.13). Catalysed by acetate---CoA ligase (ADP-forming): G9465_11535.
  Acetate <=> Acetyl adenylate. ATP + Acetate <=> Diphosphate + Acetyl adenylate (R00316, EC 6.2.1.1). Catalysed by acetyl-CoA synthetase: acs, G9465_08390, G9465_11155, G9465_20270, G9465_23100.
  Acetyl adenylate <=> Acetyl-CoA. Acetyl adenylate + CoA <=> AMP + Acetyl-CoA (R00236, EC 6.2.1.1). Catalysed by acetyl-CoA synthetase: acs, G9465_08390, G9465_11155, G9465_20270, G9465_23100.
  Acetaldehyde <=> Acetate. Acetaldehyde + NAD+ + H2O <=> Acetate + NADH + H+ (R00710, EC 1.2.1.3). Catalysed by aldehyde dehydrogenase (NAD+): G9465_11940, G9465_14125, G9465_21135, G9465_21600, G9465_21925, G9465_23080, G9465_23480.
  alpha-D-Ribose 1,2-cyclic phosphate 5-phosphate <=> D-Ribose 1,5-bisphosphate. alpha-D-Ribose 1,2-cyclic phosphate 5-phosphate + H2O <=> D-Ribose 1,5-bisphosphate (R10205, EC 3.1.4.55). Catalysed by phosphoribosyl 1,2-cyclic phosphate phosphodiesterase: G9465_02020.
  Acetyl phosphate <=> Acetate. Acetyl phosphate + H2O <=> Acetate + Orthophosphate (R00317, EC 3.6.1.7). Catalysed by acylphosphatase: G9465_09660.
  L-Cysteate <=> 3-Sulfopyruvate. L-Cysteate + 2-Oxoglutarate <=> 3-Sulfopyruvate + L-Glutamate (R02433, EC 2.6.1.1). Catalysed by aspartate aminotransferase: G9465_08590, G9465_09090, G9465_14990.
  Pyruvate <=> Mercaptopyruvate. Mercaptopyruvate + Thioredoxin <=> Hydrogen sulfide + Pyruvate + Thioredoxin disulfide (R03105, EC 2.8.1.2). Catalysed by thiosulfate/3-mercaptopyruvate sulfurtransferase: G9465_04085, G9465_04090.
  3-Sulfinylpyruvate <=> 3-Sulfino-L-alanine. 3-Sulfino-L-alanine + 2-Oxoglutarate <=> 3-Sulfinylpyruvate + L-Glutamate (R02619, EC 2.6.1.1). Catalysed by aspartate aminotransferase: G9465_08590, G9465_09090, G9465_14990.
  Taurine <=> Sulfoacetaldehyde. Taurine + 2-Oxoglutarate <=> Sulfoacetaldehyde + L-Glutamate (R01684, EC 2.6.1.55). Catalysed by taurine---2-oxoglutarate transaminase: G9465_21150.
  Mercaptopyruvate <=> L-Cysteine. L-Cysteine + 2-Oxoglutarate <=> Mercaptopyruvate + Glutamate (R00896, EC 2.6.1.1). Catalysed by aspartate aminotransferase: G9465_08590, G9465_09090, G9465_14990.
  Phosphoenolpyruvate <=> Pyruvate. Nucleoside triphosphate + Pyruvate <=> NDP + Phosphoenolpyruvate (R02320, EC 2.7.1.40). Catalysed by pyruvate kinase: pyk.
  Phosphoenolpyruvate <=> Enolpyruvoyl-2-diphospho-5'-guanosine. Phosphoenolpyruvate + GTP <=> Enolpyruvoyl-2-diphospho-5'-guanosine + Diphosphate (R12646, EC 2.7.7.105). Catalysed by 2-phospho-L-lactate/phosphoenolpyruvate guanylyltransferase: cofC.
  Enolpyruvoyl-2-diphospho-5'-guanosine <=> Dehydro coenzyme F420-0. Enolpyruvoyl-2-diphospho-5'-guanosine + 7,8-Didemethyl-8-hydroxy-5-deazariboflavin <=> GMP + Dehydro coenzyme F420-0 (R12648, EC 2.7.8.28). Catalysed by LPPG:FO 2-phospho-L-lactate transferase: G9465_13585.
  Oxaloacetate <=> L-Aspartate. L-Aspartate + H2O + Oxygen <=> Oxaloacetate + Ammonia + Hydrogen peroxide (R00357, EC 1.4.3.16). Catalysed by L-aspartate oxidase: G9465_17070.
  L-Threonine O-3-phosphate <=> D-1-Aminopropan-2-ol O-phosphate. L-Threonine O-3-phosphate <=> D-1-Aminopropan-2-ol O-phosphate + CO2 (R06530, EC 4.1.1.81). Catalysed by threonine-phosphate decarboxylase: G9465_06595.
  2-Oxoglutarate <=> Succinyl-CoA. 2-Oxoglutarate + CoA + NAD+ <=> Succinyl-CoA + CO2 + NADH + H+ (R08549, EC 1.2.1.105). Catalysed by dihydrolipoyl dehydrogenase: lpdA.
  D-Glutamate <=> D-Glutamine. D-Glutamine + H2O <=> D-Glutamate + Ammonia (R01579, EC 3.5.1.2). Catalysed by phosphoribosylformylglycinamidine synthase subunit PurQ / glutaminase: purQ.
  trans,trans-Farnesyl diphosphate <=> Squalene. 2 trans,trans-Farnesyl diphosphate + NADPH + H+ <=> Squalene + 2 Diphosphate + NADP+ (R06223, EC 2.5.1.21). Catalysed by farnesyl-diphosphate farnesyltransferase: G9465_15135.
  5'-Methylthioadenosine <=> 5'-S-Methyl-5'-thioinosine. 5'-Methylthioadenosine + H2O <=> 5'-S-Methyl-5'-thioinosine + Ammonia (R09660, EC 3.5.4.31). Catalysed by 5-methylthioadenosine/S-adenosylhomocysteine deaminase: G9465_02110.
  Succinate semialdehyde <=> 2,4-Dihydroxyhept-2-enedioate. Succinate semialdehyde + Pyruvate <=> 2,4-Dihydroxyhept-2-enedioate (R01647, EC 4.1.2.52). Catalysed by 4-hydroxy-2-oxoheptanedioate aldolase: G9465_11055, G9465_19985, G9465_24095.
  2-Hydroxy-6-oxoocta-2,4,7-trienoate <=> 3-Vinylcatechol. 3-Vinylcatechol + Oxygen <=> 2-Hydroxy-6-oxoocta-2,4,7-trienoate (R05404, EC 1.13.11.2). Catalysed by catechol 2,3-dioxygenase: G9465_13870, G9465_23845.
  2-Methylpropanoyl-CoA <=> 2-Methylprop-2-enoyl-CoA. 2-Methylpropanoyl-CoA + Acceptor <=> 2-Methylprop-2-enoyl-CoA + Reduced acceptor (R02661, EC 1.3.8.1). Catalysed by butyryl-CoA dehydrogenase: G9465_11660, G9465_21920.
  (S)-3-Hydroxyisobutyrate <=> (S)-Methylmalonate semialdehyde. (S)-3-Hydroxyisobutyrate + NAD+ <=> (S)-Methylmalonate semialdehyde + NADH + H+ (R05066, EC 1.1.1.31). Catalysed by 3-hydroxyisobutyrate dehydrogenase: G9465_13140.
  (S)-Methylmalonate semialdehyde <=> Propanoyl-CoA. (S)-Methylmalonate semialdehyde + CoA + NAD+ <=> Propanoyl-CoA + CO2 + NADH + H+ (R00935, EC 1.2.1.27). Catalysed by malonate-semialdehyde dehydrogenase (acetylating) / methylmalonate-semialdehyde dehydrogenase: G9465_19990, G9465_23370.
  (S)-Methylmalonate semialdehyde <=> Methylmalonate. (S)-Methylmalonate semialdehyde + NAD+ + H2O <=> Methylmalonate + NADH + H+ (R03869, EC 1.2.1.3). Catalysed by aldehyde dehydrogenase (NAD+): G9465_11940, G9465_14125, G9465_21135, G9465_21600, G9465_21925, G9465_23080, G9465_23480.
  (S)-Methylmalonate semialdehyde <=> L-3-Aminoisobutanoate. L-3-Aminoisobutanoate + 2-Oxoglutarate <=> (S)-Methylmalonate semialdehyde + L-Glutamate (R04188, EC 2.6.1.22). Catalysed by 4-aminobutyrate aminotransferase / (S)-3-amino-2-methylpropionate transaminase / 5-aminovalerate transaminase: G9465_21110.
  2,5-Dihydroxybenzoate <=> Maleylpyruvate. 2,5-Dihydroxybenzoate + Oxygen <=> Maleylpyruvate (R02656, EC 1.13.11.4). Catalysed by gentisate 1,2-dioxygenase: G9465_21650.
  L-Phenylalanine <=> 2-Phenylacetamide. L-Phenylalanine + Oxygen <=> 2-Phenylacetamide + CO2 (R00698, EC 1.11.1.21). Catalysed by catalase-peroxidase: katG (G9465_14140).
  Mandelonitrile <=> Prunasin. Prunasin + H2O <=> Mandelonitrile + D-Glucose (R02558, EC 3.2.1.21). Catalysed by beta-glucosidase: G9465_07960, G9465_13875.
  Prunasin <=> Amygdalin. Prunasin + D-Glucose <=> Amygdalin + H2O (R02985, EC 3.2.1.21). Catalysed by beta-glucosidase: G9465_07960, G9465_13875.
  Quercetin <=> Isoquercitrin. Isoquercitrin + H2O <=> Quercetin + beta-D-Glucose (R13065, EC 3.2.1.21). Catalysed by beta-glucosidase: G9465_07960, G9465_13875.
  4-Coumaryl alcohol <=> p-Hydroxyphenyl lignin (R04007, EC 1.11.1.21). Catalysed by catalase-peroxidase: katG.
  Coniferyl alcohol <=> Guaiacyl lignin (R02596, EC 1.11.1.21). Catalysed by catalase-peroxidase: katG.
  Sinapyl alcohol <=> Syringyl lignin (R03919, EC 1.11.1.21). Catalysed by catalase-peroxidase: katG.
  Itaconate <=> Itaconyl-CoA. ATP + Itaconate + CoA <=> ADP + Orthophosphate + Itaconyl-CoA (R02404, EC 6.2.1.5). Catalysed by succinyl-CoA synthetase alpha subunit: sucD; succinyl-CoA synthetase beta subunit: sucC.
  Glycerone phosphate <=> Methylglyoxal. Glycerone phosphate <=> Methylglyoxal + Orthophosphate (R01016, EC 4.2.3.3). Catalysed by methylglyoxal synthase: G9465_04460.
  6-Deoxy-5-ketofructose 1-phosphate <=> 2-Amino-3,7-dideoxy-D-threo-hept-6-ulosonic acid. L-Aspartate 4-semialdehyde + 6-Deoxy-5-ketofructose 1-phosphate <=> 2-Amino-3,7-dideoxy-D-threo-hept-6-ulosonic acid + Hydroxypyruvaldehyde phosphate (R08568, EC 2.2.1.10). Catalysed by fructose-bisphosphate aldolase / 2-amino-3,7-dideoxy-D-threo-hept-6-ulosonate synthase: G9465_07475.
  2-Amino-3,7-dideoxy-D-threo-hept-6-ulosonic acid <=> 3-Dehydroquinate. 2-Amino-3,7-dideoxy-D-threo-hept-6-ulosonic acid + H2O + NAD+ <=> 3-Dehydroquinate + Ammonia + NADH + H+ (R08569, EC 1.4.1.24). Catalysed by 3-dehydroquinate synthase II: G9465_07490.
  GDP <=> GTP. GTP + Pyruvate <=> GDP + Phosphoenolpyruvate (R00430, EC 2.7.1.40). Catalysed by pyruvate kinase: pyk.
  GTP <=> 3',5'-Cyclic GMP. GTP <=> 3',5'-Cyclic GMP + Diphosphate (R00434, EC 4.6.1.1). Catalysed by adenylate cyclase, class 2: cyaB (G9465_09865).
  Xanthosine 5'-phosphate <=> Xanthosine. Xanthosine 5'-phosphate + H2O <=> Xanthosine + Orthophosphate (R02719, EC 3.1.3.5). Catalysed by 5'/3'-nucleotidase: surE.
  dGTP <=> dGMP. dGTP + H2O <=> dGMP + Diphosphate (R01855, EC 3.6.1.-). Catalysed by XTP/dITP diphosphohydrolase: G9465_01915.
  Deoxyguanosine <=> dGMP. dGMP + H2O <=> Deoxyguanosine + Orthophosphate (R01968, EC 3.1.3.5). Catalysed by 5'/3'-nucleotidase: surE.
  GTP <=> 2-Amino-5-formylamino-6-(5-phospho-D-ribosylamino)pyrimidin-4(3H)-one. GTP + 3 H2O <=> 2-Amino-5-formylamino-6-(5-phospho-D-ribosylamino)pyrimidin-4(3H)-one + 2 Orthophosphate (R07306, EC 3.5.4.29). Catalysed by GTP cyclohydrolase IIa: G9465_17470.
  GTP <=> 7,8-Dihydroneopterin 2',3'-cyclic phosphate. GTP + H2O <=> 7,8-Dihydroneopterin 2',3'-cyclic phosphate + Formate + Diphosphate (R10348, EC 3.5.4.39). Catalysed by GTP cyclohydrolase IV: G9465_17400.
  Dihydrofolate <=> Folate. Dihydrofolate + NAD+ <=> Folate + NADH + H+ (R02235, EC 1.5.1.3). Catalysed by dihydrofolate reductase: G9465_20235.
  Folate <=> Tetrahydrofolate. Tetrahydrofolate + 2 NAD+ <=> Folate + 2 NADH + 2 H+ (R00937, EC 1.5.1.3). Catalysed by dihydrofolate reductase: G9465_20235.
  Tetrahydrofolate <=> 10-Formyltetrahydrofolate. 10-Formyltetrahydrofolate + H2O <=> Formate + Tetrahydrofolate (R00944, EC 3.5.1.10). Catalysed by formyltetrahydrofolate deformylase: G9465_17605.
  Folinic acid <=> 5,10-Methenyltetrahydrofolate. ATP + Folinic acid + H+ <=> ADP + Orthophosphate + 5,10-Methenyltetrahydrofolate (R02301, EC 6.3.3.2). Catalysed by 5-formyltetrahydrofolate cyclo-ligase: G9465_16775.
  Tetrahydrofolate <=> 10-Formyltetrahydrofolate. L-Methionyl-tRNA + 10-Formyltetrahydrofolate <=> Tetrahydrofolate + N-Formylmethionyl-tRNA (R03940, EC 2.1.2.9). Catalysed by methionyl-tRNA formyltransferase: G9465_10780.
  Tetrahydrofolate <=> 5,10-Methenyltetrahydrofolate. 5'-Phosphoribosylglycinamide + 5,10-Methenyltetrahydrofolate + H2O <=> 5'-Phosphoribosyl-N-formylglycinamide + Tetrahydrofolate (R04326, EC 2.1.2.2). Catalysed by phosphoribosylglycinamide/phosphoribosylaminoimidazolecarboxamide formyltransferase: purH.
  Folate <=> Tetrahydrofolate. Tetrahydrofolate + 2 NADP+ <=> Folate + 2 NADPH + 2 H+ (R00940, EC 1.5.1.3). Catalysed by dihydrofolate reductase: G9465_20235.
  Dihydrofolate <=> Folate. Dihydrofolate + NADP+ <=> Folate + NADPH + H+ (R02236, EC 1.5.1.3). Catalysed by dihydrofolate reductase: G9465_20235.
  L-Methionine <=> Methanethiol. O-Acetyl-L-homoserine + Methanethiol <=> L-Methionine + Acetate (R00651, EC 2.5.1.49). Catalysed by O-acetylhomoserine (thiol)-lyase: G9465_01335, G9465_02695.
  Methanethiol <=> Hydrogen sulfide. Methanethiol + Oxygen + H2O <=> Hydrogen sulfide + Formaldehyde + Hydrogen peroxide (R01851, EC 1.8.3.4). Catalysed by methanethiol oxidase: G9465_01845.
  Thiosulfate <=> Sulfite. Thiosulfate + Cyanide ion <=> Sulfite + Thiocyanate (R01931, EC 2.8.1.1). Catalysed by thiosulfate/3-mercaptopyruvate sulfurtransferase: G9465_04085, G9465_04090.
  Adenylyl sulfate <=> P1,P4-Bis(5'-adenosyl)tetraphosphate. Adenylyl sulfate + ATP <=> Sulfate + P1,P4-Bis(5'-adenosyl)tetraphosphate (R01618, EC 2.7.7.53). Catalysed by ATP adenylyltransferase: G9465_16995.
  AMP <=> Adenine. AMP + Diphosphate <=> Adenine + 5-Phospho-alpha-D-ribose 1-diphosphate (R00190, EC 2.4.2.7). Catalysed by adenine phosphoribosyltransferase: G9465_09195.
  P1,P4-Bis(5'-adenosyl)tetraphosphate <=> ADP. ADP + ATP <=> Orthophosphate + P1,P4-Bis(5'-adenosyl)tetraphosphate (R00126, EC 2.7.7.53). Catalysed by ATP adenylyltransferase: G9465_16995.
  ATP <=> 3',5'-Cyclic AMP. ATP <=> 3',5'-Cyclic AMP + Diphosphate (R00089, EC 4.6.1.1). Catalysed by adenylate cyclase, class 2: cyaB.
  dATP <=> dADP. dATP + Pyruvate <=> dADP + Phosphoenolpyruvate (R01138, EC 2.7.1.40). Catalysed by pyruvate kinase: pyk.
  dADP <=> dAMP. ATP + dAMP <=> ADP + dADP (R01547, EC 2.7.4.3). Catalysed by adenylate kinase: G9465_16615; adenylate kinase: G9465_12095.
  dAMP <=> Deoxyadenosine. dAMP + H2O <=> Deoxyadenosine + Orthophosphate (R02088, EC 3.1.3.5). Catalysed by 5'/3'-nucleotidase: surE.
  Cob(I)yrinate a,c diamide <=> Adenosyl cobyrinate a,c diamide. Cob(I)yrinate a,c diamide + ATP <=> Adenosyl cobyrinate a,c diamide + Triphosphate (R05220, EC 2.5.1.17). Catalysed by cob(I)alamin adenosyltransferase: G9465_15205; cob(I)alamin adenosyltransferase: G9465_06605.
  1-(5'-Phosphoribosyl)-5-amino-4-imidazolecarboxamide <=> 5-Amino-4-imidazolecarboxyamide. 1-(5'-Phosphoribosyl)-5-amino-4-imidazolecarboxamide + Diphosphate <=> 5-Amino-4-imidazolecarboxyamide + 5-Phospho-alpha-D-ribose 1-diphosphate (R04378, EC 2.4.2.7). Catalysed by adenine phosphoribosyltransferase: G9465_09195.
  2-Oxobutanoate <=> Propanoyl-CoA. 2 Oxidized ferredoxin + 2-Oxobutanoate + CoA <=> 2 Reduced ferredoxin + Propanoyl-CoA + CO2 + 2 H+ (R01199, EC 1.2.7.1). Catalysed by pyruvate ferredoxin oxidoreductase alpha subunit: G9465_14690; pyruvate ferredoxin oxidoreductase beta subunit: G9465_14685.
  D-Fructose <=> D-Fructose 6-phosphate. ATP + D-Fructose <=> ADP + D-Fructose 6-phosphate (R00760, EC 2.7.1.4). Catalysed by fructokinase: G9465_11065.
  D-Fructose <=> D-Fructose 1-phosphate. ATP + D-Fructose <=> ADP + D-Fructose 1-phosphate (R00866, EC 2.7.1.3). Catalysed by ketohexokinase: G9465_13165.
  D-Fructose 1-phosphate <=> Glycerone phosphate. D-Fructose 1-phosphate <=> Glycerone phosphate + D-Glyceraldehyde (R02568, EC 4.1.2.13). Catalysed by fructose 1,6-bisphosphate aldolase/phosphatase: G9465_06695; fructose-bisphosphate aldolase, class I: G9465_13160; fructose-bisphosphate aldolase / 2-amino-3,7-dideoxy-D-threo-hept-6-ulosonate synthase: G9465_07475.
  D-Fructose 1-phosphate <=> D-Fructose 1,6-bisphosphate. ATP + D-Fructose 1-phosphate <=> ADP + D-Fructose 1,6-bisphosphate (R13203, EC 2.7.1.56). Catalysed by 1-phosphofructokinase: G9465_13170.
  D-Fructose <=> D-Fructose 1-phosphate. Protein N(pi)-phospho-L-histidine + D-Fructose <=> Protein histidine + D-Fructose 1-phosphate (R03232, EC 2.7.1.202). Catalysed by fructose PTS system EIIA component: G9465_18885; fructose PTS system EIIB component: G9465_18900; fructose PTS system EIIBC or EIIC component: G9465_18880.
  beta-D-Glucose <=> beta-D-Glucose 6-phosphate. ATP + beta-D-Glucose <=> ADP + beta-D-Glucose 6-phosphate (R01600, EC 2.7.1.2). Catalysed by glucokinase: G9465_11190.
  alpha-D-Glucose <=> Dextrin. Dextrin + H2O <=> D-Glucose + Dextrin (R01791, EC 3.2.1.10, 3.2.1.3). Catalysed by glucoamylase: G9465_05095, G9465_16565; oligo-1,6-glucosidase: G9465_11325, G9465_11330, G9465_11335, G9465_18935, G9465_18940, G9465_20850.
  CMP <=> Cytidine. CMP + H2O <=> Cytidine + Orthophosphate (R00511, EC 3.1.3.5). Catalysed by 5'/3'-nucleotidase: surE.
  Cytidine <=> Uridine. Cytidine + H2O <=> Uridine + Ammonia (R01878, EC 3.5.4.5). Catalysed by cytidine deaminase: cdd (G9465_10445).
  CDP <=> CMP. ATP + CMP <=> ADP + CDP (R00512, EC 2.7.4.25). Catalysed by CMP/dCMP kinase: G9465_16605.
  dCTP <=> dUTP. dCTP + H2O <=> dUTP + Ammonia (R02325, EC 3.5.4.13). Catalysed by dCTP deaminase: G9465_07045.
  dUDP <=> dUMP. ATP + dUMP <=> ADP + dUDP (R02098, EC 2.7.4.9). Catalysed by dTMP kinase: G9465_17495.
  (S)-5-Amino-3-oxohexanoic acid <=> L-3-Aminobutyryl-CoA. (S)-5-Amino-3-oxohexanoic acid + Acetyl-CoA <=> L-3-Aminobutyryl-CoA + Acetoacetate (R10564, EC 2.3.1.247). Catalysed by 3-keto-5-aminohexanoate cleavage enzyme: G9465_01310, G9465_10725, G9465_13925, G9465_24225.
  L-Serine <=> 5,10-Methylenetetrahydromethanopterin. L-Serine + 5,6,7,8-Tetrahydromethanopterin <=> 5,10-Methylenetetrahydromethanopterin + Glycine + H2O (R09099, EC 2.1.2.1). Catalysed by glycine hydroxymethyltransferase: G9465_12845, G9465_20220, G9465_21780, G9465_23445.
  D-Glycerate <=> 2-Hydroxy-3-oxopropanoate. D-Glycerate + NAD+ <=> 2-Hydroxy-3-oxopropanoate + NADH + H+ (R01745, EC 1.1.1.60). Catalysed by 2-hydroxy-3-oxopropionate reductase: G9465_23275.
  D-Glycerate <=> 2-Hydroxy-3-oxopropanoate. D-Glycerate + NADP+ <=> 2-Hydroxy-3-oxopropanoate + NADPH + H+ (R01747, EC 1.1.1.60). Catalysed by 2-hydroxy-3-oxopropionate reductase: G9465_23275.
  Protoporphyrin <=> Magnesium protoporphyrin. ATP + Protoporphyrin + Magnesium cation + H2O <=> ADP + Orthophosphate + Magnesium protoporphyrin + 2 H+ (R03877, EC 6.6.1.1). Catalysed by magnesium chelatase subunit D: G9465_01455.
  Heme <=> Heme O. Heme + H2O + trans,trans-Farnesyl diphosphate <=> Heme O + Diphosphate (R07411, EC 2.5.1.141). Catalysed by heme o synthase: G9465_09345.
  Heme O <=> Heme A. Heme O + H2O + 2 Acceptor <=> Heme A + 2 Reduced acceptor (R07412, EC 1.17.99.9). Catalysed by heme a synthase: G9465_15960.
  Hydroxyproline <=> L-1-Pyrroline-3-hydroxy-5-carboxylate. Hydroxyproline + NAD+ <=> L-1-Pyrroline-3-hydroxy-5-carboxylate + NADH + H+ (R03291, EC 1.5.1.2). Catalysed by pyrroline-5-carboxylate reductase: proC.
  Hydroxyproline <=> L-1-Pyrroline-3-hydroxy-5-carboxylate. Hydroxyproline + NADP+ <=> L-1-Pyrroline-3-hydroxy-5-carboxylate + NADPH + H+ (R03293, EC 1.5.1.2). Catalysed by pyrroline-5-carboxylate reductase: proC.
  alpha-D-Ribose 1-phosphate <=> D-Ribose 5-phosphate (R01057, EC 5.4.2.2, 5.4.2.7). Catalysed by phosphomannomutase / phosphoglucomutase: glmM; phosphopentomutase: G9465_10450.
  UMP <=> Uridine. UMP + H2O <=> Uridine + Orthophosphate (R00963, EC 3.1.3.5). Catalysed by 5'/3'-nucleotidase: surE.
  UMP <=> Uracil. UMP + Diphosphate <=> Uracil + 5-Phospho-alpha-D-ribose 1-diphosphate (R00966, EC 2.4.2.9). Catalysed by uracil phosphoribosyltransferase: upp (G9465_03380).
  Riboflavin <=> FMN. CTP + Riboflavin <=> CDP + FMN (R08574, EC 2.7.1.161). Catalysed by riboflavin kinase, archaea type: G9465_01115.
  Thiamin diphosphate <=> Thiamin triphosphate. Thiamin diphosphate + ADP <=> Thiamin triphosphate + AMP (R11319, EC 2.7.4.3). Catalysed by adenylate kinase: G9465_16615.
  Inositol 1-phosphate <=> myo-Inositol. Inositol 1-phosphate + H2O <=> myo-Inositol + Orthophosphate (R01185, EC 3.1.3.25). Catalysed by myo-inositol-1(or 4)-monophosphatase: G9465_12875.
  2,4,6/3,5-Pentahydroxycyclohexanone <=> 3D-3,5/4-Trihydroxycyclohexane-1,2-dione. 2,4,6/3,5-Pentahydroxycyclohexanone <=> 3D-3,5/4-Trihydroxycyclohexane-1,2-dione + H2O (R02782, EC 4.2.1.44). Catalysed by inosose dehydratase: G9465_19915.
  Triacylated phosphatidyl-myo-inositol monomannoside <=> Triacylated phosphatidyl-myo-inositol dimannoside. GDP-D-mannose + Triacylated phosphatidyl-myo-inositol monomannoside <=> GDP + Triacylated phosphatidyl-myo-inositol dimannoside (R12041, EC 2.4.1.346). Catalysed by phosphatidyl-myo-inositol dimannoside synthase: G9465_17880.
  Phosphatidyl-myo-inositol monomannoside <=> Phosphatidyl-myo-inositol dimannoside. GDP-D-mannose + Phosphatidyl-myo-inositol monomannoside <=> GDP + Phosphatidyl-myo-inositol dimannoside (R12040, EC 2.4.1.346). Catalysed by phosphatidyl-myo-inositol dimannoside synthase: G9465_17880.
  Sucrose <=> D-Glucose + D-Fructose. Sucrose + H2O <=> D-Fructose + D-Glucose (R00801, EC 3.2.1.10, 3.2.1.20, 3.2.1.26). Catalysed by oligo-1,6-glucosidase: G9465_11325, G9465_11330, G9465_11335, G9465_18935, G9465_18940, G9465_20850; alpha-glucosidase: G9465_06350; beta-fructofuranosidase: G9465_15155.
  D-Glucose <=> Sucrose. D-Glucose + Levan <=> Sucrose + Levan (R05140, EC 2.4.1.10). Catalysed by levansucrase: G9465_15150.
  Cellobiose <=> D-Glucose. Cellobiose + H2O <=> 2 D-Glucose (R00306, EC 3.2.1.21). Catalysed by beta-glucosidase: G9465_07960, G9465_13875.
  Cellodextrin <=> Cellobiose. Cellodextrin + (n-2) H2O <=> (n-2) D-Glucose + Cellobiose (R02887, EC 3.2.1.21). Catalysed by beta-glucosidase: G9465_07960, G9465_13875.
  beta-D-Glucoside <=> D-Glucose. beta-D-Glucoside + H2O <=> D-Glucose + ROH (R03527, EC 3.2.1.21). Catalysed by beta-glucosidase: G9465_07960, G9465_13875.
  D-Glucuronolactone <=> D-Glucarate. D-Glucuronolactone + NAD+ + 2 H2O <=> D-Glucarate + NADH + H+ (R02957, EC 1.2.1.3). Catalysed by aldehyde dehydrogenase (NAD+): G9465_11940, G9465_14125, G9465_21135, G9465_21600, G9465_21925, G9465_23080, G9465_23480.
  L-Xylulose <=> L-Xylulose 1-phosphate. ATP + L-Xylulose <=> ADP + L-Xylulose 1-phosphate (R01902, EC 2.7.1.5). Catalysed by rhamnulokinase: G9465_06280.
  L-Arabinono-1,4-lactone <=> L-Arabinonate. L-Arabinono-1,4-lactone + H2O <=> L-Arabinonate (R02526, EC 3.1.1.15). Catalysed by D-xylono/L-arabinono-1,4-lactonase: G9465_11090.
  Adenosyl cobyrinate hexaamide <=> Adenosyl cobinamide. Adenosyl cobyrinate hexaamide + (R)-1-Aminopropan-2-ol <=> Adenosyl cobinamide + H2O (R05226, EC 3.5.1.90). Catalysed by adenosylcobinamide hydrolase: G9465_06600.
  Indole-3-acetaldehyde <=> Indole-3-acetate. Indole-3-acetaldehyde + NAD+ + H2O <=> Indole-3-acetate + NADH + H+ (R02678, EC 1.2.1.3). Catalysed by aldehyde dehydrogenase (NAD+): G9465_11940, G9465_14125, G9465_21135, G9465_21600, G9465_21925, G9465_23080, G9465_23480.
  3-Hydroxyanthranilate <=> Cinnavalininate. 2 3-Hydroxyanthranilate + 4 Oxygen <=> Cinnavalininate + 2 Superoxide + 2 Hydrogen peroxide + 2 H+ (R02670, EC 1.11.1.21). Catalysed by catalase-peroxidase: katG.
  Nicotinate D-ribonucleotide <=> Nicotinate. Nicotinate D-ribonucleotide + Diphosphate + ADP + Orthophosphate <=> Nicotinate + 5-Phospho-alpha-D-ribose 1-diphosphate + ATP + H2O + H+ (R01724, EC 6.3.4.21). Catalysed by nicotinate phosphoribosyltransferase: G9465_04175.
  Nicotinate D-ribonucleotide <=> Nicotinate D-ribonucleoside. Nicotinate D-ribonucleotide + H2O <=> Nicotinate D-ribonucleoside + Orthophosphate (R03346, EC 3.1.3.5). Catalysed by 5'/3'-nucleotidase: surE.
  NAD+ <=> NADP+. ATP + NAD+ <=> ADP + NADP+ (R00104, EC 2.7.1.23). Catalysed by NAD+ kinase: G9465_08810, G9465_16830.
  NAD+ <=> Nicotinamide. NAD+ + Histone N6-acetyl-L-lysine + H2O <=> Nicotinamide + Histone-L-lysine + O-Acetyl-ADP-ribose + H+ (R10633, EC 2.3.1.286). Catalysed by NAD-dependent protein deacetylase/lipoamidase: G9465_10325.
  NAD+ <=> Nicotinamide. NAD+ + Protein N6-acetyl-L-lysine + H2O <=> Nicotinamide + Protein lysine + O-Acetyl-ADP-ribose + H+ (R10634, EC 2.3.1.286). Catalysed by NAD-dependent protein deacetylase/lipoamidase: G9465_10325.
  dGDP <=> dGTP. dGTP + Pyruvate <=> dGDP + Phosphoenolpyruvate (R01858, EC 2.7.1.40). Catalysed by pyruvate kinase: pyk.
  dCDP <=> dCMP. ATP + dCMP <=> ADP + dCDP (R01665, EC 2.7.4.25). Catalysed by CMP/dCMP kinase: G9465_16605.
  L-Alanine <=> Pyruvate. L-Alanine + NAD+ + H2O <=> Pyruvate + Ammonia + NADH + H+ (R00396, EC 1.4.1.1). Catalysed by alanine dehydrogenase: G9465_01830, G9465_21145.
  2,3-Dihydroxytoluene <=> 2-Hydroxy-6-keto-2,4-heptadienoate. 2,3-Dihydroxytoluene + Oxygen <=> 2-Hydroxy-6-keto-2,4-heptadienoate (R04089, EC 1.13.11.2). Catalysed by catechol 2,3-dioxygenase: G9465_13870, G9465_23845.
  Formate <=> CO2. Formate + NAD+ <=> H+ + CO2 + NADH (R00519, EC 1.17.1.9). Catalysed by formate dehydrogenase major subunit: G9465_05905; formate dehydrogenase iron-sulfur subunit: G9465_05910.

This pathway is Metabolic pathways - Haloarcula sp. JP-L23.
KEGG pathway halj01100
